One subsystem of Path2Models BMID000000142427, a genome-scale metabolic model of Azotobacter vinelandii CA: 2 reactions and 4 genes.
The model assigns no subsystems; reactions are grouped by the KEGG pathway of their KEGG reaction, so a group may be only a fragment of its pathway. Arrows are two-way because the pipeline did not curate directions.

- 2-oxoglutarate + L-phenylalanine ⇌ keto-phenylpyruvate + L-glutamate in the intracellular. L-Phenylalanine:2-oxoglutarate aminotransferase (EC 2.6.1.1, 2.6.1.24, 2.6.1.42, 2.6.1.5, 2.6.1.57, 2.6.1.58, 2.6.1.60, 2.6.1.7, 2.6.1.9), encoded by AvCA_20090 or AvCA_12940 or AvCA_15840 or AvCA_21440.
- pyruvate + L-phenylalanine ⇌ keto-phenylpyruvate + L-alanine zwitterion in the intracellular. L-phenylalanine:pyruvate aminotransferase (EC 2.6.1.58), encoded by AvCA_12940 or AvCA_15840 or AvCA_20090 or AvCA_21440.

Genes: AvCA_20090, AvCA_12940, AvCA_15840, AvCA_21440

Subsystem: Tropane, piperidine and pyridine alkaloid biosynthesis